A KEGG organism pathway
Organism: Pseudomonas sp. 31-12 (Prokaryotes > Bacteria > other Gammaproteobacteria > Pseudomonas)
The steps and any description are KEGG's general ones. This genome's genes are matched to them by orthology.
Only part of this genome's gene assignments is listed here.

Reactions:
- Urea => CO2. Urea + H2O <=> CO2 + 2 Ammonia (R00131, EC 3.5.1.5). Catalysed by urease subunit alpha: ureC (DJ564_03990); urease subunit gamma: ureA (DJ564_04010).
- Urea-1-carboxylate => CO2. Urea-1-carboxylate + H2O <=> 2 CO2 + 2 Ammonia (R00005, EC 3.5.1.54). Catalysed by allophanate hydrolase: atzF (DJ564_07905).
- Urea => HCO3-. Urea + 2 H2O <=> HCO3- + 2 Ammonia (R13420, EC 3.5.1.5). Catalysed by urease subunit alpha: ureC; urease subunit gamma: ureA.

Name of this pathway: Atrazine degradation - Pseudomonas sp. 31-12
KEGG pathway pssz00791
Class: Metabolism > Xenobiotics biodegradation and metabolism
